A KEGG organism pathway
Organism: Pseudomonas putida ND6 (Prokaryotes > Bacteria > other Gammaproteobacteria > Pseudomonas) (part 3 of 3)
Derived from the reference map by orthology, which does not show that the pathway is active here.

Further reactions:
  sn-Glycerol 3-phosphate <=> Glycerone phosphate. sn-Glycerol 3-phosphate + NADP+ <=> Glycerone phosphate + NADPH + H+ (R00844, EC 1.1.1.94). Catalysed by glycerol-3-phosphate dehydrogenase (NAD(P)+): YSA_08514.
  sn-Glycerol 3-phosphate <=> Glycerone phosphate. sn-Glycerol 3-phosphate + FAD <=> Glycerone phosphate + FADH2 (R00848, EC 1.1.5.3). Catalysed by glycerol-3-phosphate dehydrogenase: YSA_07224.
  sn-Glycerol 3-phosphate <=> 1-Acyl-sn-glycerol 3-phosphate. sn-Glycerol 3-phosphate + Acyl-CoA <=> 1-Acyl-sn-glycerol 3-phosphate + CoA (R00851, EC 2.3.1.15). Catalysed by glycerol-3-phosphate O-acyltransferase: YSA_02612.
  sn-Glycerol 3-phosphate <=> 1-Acyl-sn-glycerol 3-phosphate. Acyl phosphate + sn-Glycerol 3-phosphate <=> 1-Acyl-sn-glycerol 3-phosphate + Orthophosphate (R12241, EC 2.3.1.275). Catalysed by acyl phosphate:glycerol-3-phosphate acyltransferase: YSA_05794.
  D-Ribulose 5-phosphate <=> D-Xylulose 5-phosphate (R01529, EC 5.1.3.1). Catalysed by ribulose-phosphate 3-epimerase: YSA_05841.
  2-Polyprenyl-6-methoxyphenol <=> 2-Polyprenyl-6-methoxy-1,4-benzoquinone. 2-Polyprenyl-6-methoxyphenol + Oxygen <=> 2-Polyprenyl-6-methoxy-1,4-benzoquinone + H2O (R08773, EC 1.14.13.-). Catalysed by 2-octaprenyl-6-methoxyphenol hydroxylase: YSA_04525.
  2-Polyprenyl-6-methoxy-1,4-benzoquinone <=> 2-Polyprenyl-3-methyl-6-methoxy-1,4-benzoquinone. 2-Polyprenyl-6-methoxy-1,4-benzoquinone + S-Adenosyl-L-methionine <=> 2-Polyprenyl-3-methyl-6-methoxy-1,4-benzoquinone + S-Adenosyl-L-homocysteine (R08774). Catalysed by demethylmenaquinone methyltransferase / 2-methoxy-6-polyprenyl-1,4-benzoquinol methylase: YSA_04121.
  2-Polyprenyl-3-methyl-6-methoxy-1,4-benzoquinone <=> 2-Polyprenyl-3-methyl-5-hydroxy-6-methoxy-1,4-benzoquinone. 2-Polyprenyl-3-methyl-6-methoxy-1,4-benzoquinone + Reduced acceptor + Oxygen <=> 2-Polyprenyl-3-methyl-5-hydroxy-6-methoxy-1,4-benzoquinone + Acceptor + H2O (R08775, EC 1.14.13.-). Catalysed by 3-demethoxyubiquinol 3-hydroxylase: YSA_05862.
  D-Fructose 1,6-bisphosphate <=> Glycerone phosphate + D-Glyceraldehyde 3-phosphate (R01068, EC 4.1.2.13). Catalysed by fructose-bisphosphate aldolase, class II: YSA_04016.
  D-Glyceraldehyde 3-phosphate <=> Glycerone phosphate (R01015, EC 5.3.1.1). Catalysed by triosephosphate isomerase (TIM): YSA_03395.
  D-Glyceraldehyde 3-phosphate <=> 3-Phospho-D-glyceroyl phosphate. D-Glyceraldehyde 3-phosphate + Orthophosphate + NAD+ <=> 3-Phospho-D-glyceroyl phosphate + NADH + H+ (R01061, EC 1.2.1.12). Catalysed by glyceraldehyde 3-phosphate dehydrogenase (phosphorylating): YSA_01477, YSA_07098.
  D-Glyceraldehyde 3-phosphate + D-Fructose 6-phosphate <=> D-Erythrose 4-phosphate + D-Xylulose 5-phosphate. D-Fructose 6-phosphate + D-Glyceraldehyde 3-phosphate <=> D-Erythrose 4-phosphate + D-Xylulose 5-phosphate (R01067, EC 2.2.1.1). Catalysed by transketolase: YSA_04026, YSA_04973, YSA_04975.
  D-Glyceraldehyde 3-phosphate + Sedoheptulose 7-phosphate <=> D-Xylulose 5-phosphate + D-Ribose 5-phosphate. Sedoheptulose 7-phosphate + D-Glyceraldehyde 3-phosphate <=> D-Ribose 5-phosphate + D-Xylulose 5-phosphate (R01641, EC 2.2.1.1). Catalysed by transketolase: YSA_04026, YSA_04973, YSA_04975.
  D-Ribose 5-phosphate <=> 5-Phospho-alpha-D-ribose 1-diphosphate. ATP + D-Ribose 5-phosphate <=> AMP + 5-Phospho-alpha-D-ribose 1-diphosphate (R01049, EC 2.7.6.1). Catalysed by ribose-phosphate pyrophosphokinase: YSA_06514, YSA_09783.
  D-Ribose 5-phosphate <=> D-Ribulose 5-phosphate (R01056, EC 5.3.1.6). Catalysed by ribose 5-phosphate isomerase A: YSA_04428.
  D-Glyceraldehyde 3-phosphate + Sedoheptulose 7-phosphate <=> D-Erythrose 4-phosphate + D-Fructose 6-phosphate. Sedoheptulose 7-phosphate + D-Glyceraldehyde 3-phosphate <=> D-Erythrose 4-phosphate + D-Fructose 6-phosphate (R08575, EC 2.2.1.2). Catalysed by transaldolase: YSA_01447.
  D-Fructose 6-phosphate <=> D-Fructose 1,6-bisphosphate. D-Fructose 1,6-bisphosphate + H2O <=> D-Fructose 6-phosphate + Orthophosphate (R00762, EC 3.1.3.11). Catalysed by fructose-1,6-bisphosphatase I: YSA_04183.
  2-Oxoadipate <=> Glutaryl-CoA. 2-Oxoadipate + CoA + NAD+ <=> Glutaryl-CoA + CO2 + NADH + H+ (R01933, EC 1.2.1.-). Catalysed by dihydrolipoyl dehydrogenase: YSA_04970, YSA_07988, YSA_08443; 2-oxoglutarate dehydrogenase E2 component (dihydrolipoamide succinyltransferase): YSA_08442.
  Glutaryl-CoA <=> Crotonoyl-CoA. Glutaryl-CoA + Electron-transferring flavoprotein <=> Crotonoyl-CoA + Reduced electron-transferring flavoprotein + CO2 (R02488, EC 1.3.8.6). Catalysed by glutaryl-CoA dehydrogenase: YSA_05283.
  Indole <=> L-Tryptophan. L-Serine + Indole <=> L-Tryptophan + H2O (R00674, EC 4.2.1.20). Catalysed by tryptophan synthase alpha chain: YSA_05126; tryptophan synthase beta chain: YSA_05129.
  Shikimate <=> 3-Dehydroshikimate. Shikimate + PQQ <=> 3-Dehydroshikimate + PQQH2 (R02415, EC 1.1.5.8). Catalysed by quinate dehydrogenase (quinone): YSA_00152.
  Urea <=> Urea-1-carboxylate. ATP + Urea + HCO3- <=> ADP + Orthophosphate + Urea-1-carboxylate (R00774, EC 6.3.4.6). Catalysed by urea/guanidine carboxylase: YSA_10062.
  L-Arginine <=> L-Citrulline. L-Arginine + H2O <=> L-Citrulline + Ammonia (R00552, EC 3.5.3.6). Catalysed by arginine deiminase: YSA_07082.
  L-Arginine <=> Agmatine. L-Arginine <=> Agmatine + CO2 (R00566, EC 4.1.1.19). Catalysed by arginine decarboxylase: YSA_08568; arginine decarboxylase: YSA_06160.
  Agmatine <=> Putrescine. Agmatine + H2O <=> Putrescine + Urea (R01157, EC 3.5.3.11). Catalysed by agmatinase: YSA_01387.
  Agmatine <=> N-Carbamoylputrescine. Agmatine + H2O <=> N-Carbamoylputrescine + Ammonia (R01416, EC 3.5.3.12). Catalysed by agmatine deiminase: YSA_05510.
  Prephenate <=> 3-(4-Hydroxyphenyl)pyruvate. Prephenate + NAD+ <=> 3-(4-Hydroxyphenyl)pyruvate + CO2 + NADH + H+ (R01728, EC 1.3.1.12). Catalysed by cyclohexadieny/prephenate dehydrogenase / 3-phosphoshikimate 1-carboxyvinyltransferase: YSA_02236.
  Isocitrate <=> Oxalosuccinate. Isocitrate + NADP+ <=> Oxalosuccinate + NADPH + H+ (R01899, EC 1.1.1.42). Catalysed by isocitrate dehydrogenase: YSA_08745, YSA_08749.
  Oxalosuccinate <=> 2-Oxoglutarate. Oxalosuccinate <=> 2-Oxoglutarate + CO2 (R00268, EC 1.1.1.42). Catalysed by isocitrate dehydrogenase: YSA_08745, YSA_08749.
  (S)-Malate <=> Oxaloacetate. (S)-Malate + Quinone <=> Oxaloacetate + Hydroquinone (R00361, EC 1.1.5.4). Catalysed by malate dehydrogenase (quinone): YSA_06568, YSA_07687, YSA_10068.
  (S)-Malate <=> Fumarate. (S)-Malate <=> Fumarate + H2O (R01082, EC 4.2.1.2). Catalysed by fumarate hydratase, class I: YSA_06885; fumarate hydratase, class II: YSA_02264, YSA_06982.
  D-Glucose 1-phosphate <=> alpha-D-Glucose 6-phosphate (R00959, EC 5.4.2.2). Catalysed by phosphoglucomutase: YSA_00178; phosphomannomutase / phosphoglucomutase: YSA_02215, YSA_04816.
  alpha-D-Glucose 6-phosphate <=> beta-D-Glucose 6-phosphate (R02739, EC 5.1.3.15, 5.3.1.9). Catalysed by glucose-6-phosphate 1-epimerase: YSA_04898; glucose-6-phosphate isomerase: YSA_02143, YSA_03363.
  beta-D-Glucose 6-phosphate <=> D-Glucono-1,5-lactone 6-phosphate. beta-D-Glucose 6-phosphate + NADP+ <=> D-Glucono-1,5-lactone 6-phosphate + NADPH + H+ (R02736, EC 1.1.1.363, 1.1.1.49). Catalysed by glucose-6-phosphate 1-dehydrogenase: YSA_04938, YSA_07124, YSA_08703.
  D-Glucono-1,5-lactone 6-phosphate <=> 6-Phospho-D-gluconate. D-Glucono-1,5-lactone 6-phosphate + H2O <=> 6-Phospho-D-gluconate (R02035, EC 3.1.1.31). Catalysed by 6-phosphogluconolactonase: YSA_07125; 6-phosphogluconolactonase: YSA_01743.
  6-Phospho-D-gluconate <=> D-Ribulose 5-phosphate. 6-Phospho-D-gluconate + NADP+ <=> D-Ribulose 5-phosphate + CO2 + NADPH + H+ (R01528, EC 1.1.1.44). Catalysed by 6-phosphogluconate dehydrogenase: YSA_08701.
  6-Phospho-D-gluconate <=> D-Ribulose 5-phosphate. 6-Phospho-D-gluconate + NAD+ <=> D-Ribulose 5-phosphate + CO2 + NADH + H+ (R10221, EC 1.1.1.343). Catalysed by 6-phosphogluconate dehydrogenase: YSA_08701.
  beta-D-Glucose 6-phosphate <=> D-Glucono-1,5-lactone 6-phosphate. beta-D-Glucose 6-phosphate + NAD+ <=> D-Glucono-1,5-lactone 6-phosphate + NADH + H+ (R10907, EC 1.1.1.363). Catalysed by glucose-6-phosphate 1-dehydrogenase: YSA_04938, YSA_07124, YSA_08703.
  alpha-D-Glucose 6-phosphate <=> beta-D-Fructose 6-phosphate (R02740, EC 5.3.1.9). Catalysed by glucose-6-phosphate isomerase: YSA_02143, YSA_03363.
  alpha-D-Glucose 6-phosphate <=> D-Fructose 6-phosphate (R13199, EC 5.3.1.9). Catalysed by glucose-6-phosphate isomerase: YSA_02143, YSA_03363.
  D-Glucose 1-phosphate <=> D-Glucose 6-phosphate (R08639, EC 5.4.2.2). Catalysed by phosphoglucomutase: YSA_00178; phosphomannomutase / phosphoglucomutase: YSA_02215, YSA_04816.
  D-Glucose 6-phosphate <=> D-Glucose. ATP + D-Glucose <=> ADP + D-Glucose 6-phosphate (R00299, EC 2.7.1.2). Catalysed by glucokinase: YSA_07102.
  D-Glucose <=> D-Glucono-1,5-lactone. D-Glucose + Quinone <=> D-Glucono-1,5-lactone + Hydroquinone (R00305, EC 1.1.5.9). Catalysed by glucose dehydrogenase: YSA_02456.
  D-Gluconic acid <=> 6-Phospho-D-gluconate. ATP + D-Gluconic acid <=> ADP + 6-Phospho-D-gluconate (R01737, EC 2.7.1.12). Catalysed by gluconokinase: YSA_11224.
  D-Glucose <=> D-Glucono-1,5-lactone. D-Glucose + Ubiquinone <=> D-Glucono-1,5-lactone + Ubiquinol (R06620, EC 1.1.5.2). Catalysed by quinoprotein glucose dehydrogenase: YSA_02756.
  D-Glucose 6-phosphate <=> D-Fructose 6-phosphate (R00771, EC 5.3.1.9). Catalysed by glucose-6-phosphate isomerase: YSA_02143, YSA_03363.
  1D-myo-Inositol 3-phosphate <=> myo-Inositol. 1D-myo-Inositol 3-phosphate + H2O <=> myo-Inositol + Orthophosphate (R01187, EC 3.1.3.25). Catalysed by myo-inositol-1(or 4)-monophosphatase: YSA_06765.
  Starch <=> D-Glucose 1-phosphate. Starch + Orthophosphate <=> Amylose + D-Glucose 1-phosphate (R02111, EC 2.4.1.1). Catalysed by glycogen phosphorylase: YSA_04184; 4-alpha-glucanotransferase: YSA_08693.
  Starch <=> Maltose + Dextrin. Starch <=> Dextrin + Maltose (R02112, EC 3.2.1.1). Catalysed by maltose alpha-D-glucosyltransferase / alpha-amylase: YSA_08677.
  Maltodextrin <=> Maltose. Maltodextrin + H2O <=> Maltose (R11262, EC 3.2.1.1). Catalysed by maltose alpha-D-glucosyltransferase / alpha-amylase: YSA_08677.
  L-Homoserine <=> O-Succinyl-L-homoserine. Succinyl-CoA + L-Homoserine <=> CoA + O-Succinyl-L-homoserine (R01777, EC 2.3.1.46). Catalysed by homoserine O-acetyltransferase/O-succinyltransferase: YSA_04329.
  O-Succinyl-L-homoserine <=> Succinate + L-Cystathionine. O-Succinyl-L-homoserine + L-Cysteine <=> L-Cystathionine + Succinate (R03260, EC 2.5.1.48). Catalysed by cystathionine gamma-synthase: YSA_06392.
  Succinate <=> Succinyl-CoA. ATP + Succinate + CoA <=> ADP + Orthophosphate + Succinyl-CoA (R00405, EC 6.2.1.5). Catalysed by succinyl-CoA synthetase alpha subunit: YSA_08447; succinyl-CoA synthetase beta subunit: YSA_08445.
  Succinate <=> Fumarate. Quinone + Succinate <=> Hydroquinone + Fumarate (R02164, EC 1.3.5.1). Catalysed by succinate dehydrogenase flavoprotein subunit: YSA_08437; succinate dehydrogenase iron-sulfur subunit: YSA_08439; succinate dehydrogenase cytochrome b subunit: YSA_08434; succinate dehydrogenase membrane anchor subunit: YSA_08435.
  Succinate <=> Succinyl-CoA. Succinyl-CoA + Acetate <=> Acetyl-CoA + Succinate (R10343, EC 2.8.3.18). Catalysed by succinyl-CoA:acetate CoA-transferase: YSA_05271.
  L-Threonine <=> Glycine. L-Threonine <=> Glycine + Acetaldehyde (R00751, EC 4.1.2.48). Catalysed by threonine aldolase: YSA_05656.
  L-Threonine <=> 2-Oxobutanoate. L-Threonine <=> 2-Oxobutanoate + Ammonia (R00996, EC 4.3.1.19). Catalysed by threonine dehydratase: YSA_00602, YSA_04426, YSA_10699, YSA_11276; L-serine/L-threonine ammonia-lyase: YSA_10083.
  Links Echinenone and 3'-Hydroxyechinenone. Echinenone + 2 Reduced ferredoxin + H+ + Oxygen <=> 3'-Hydroxyechinenone + 2 Oxidized ferredoxin + H2O (R07561, EC 1.14.15.24). Catalysed by beta-carotene 3-hydroxylase: YSA_10718.
  Links 3'-Hydroxyechinenone and Adonixanthin. 3'-Hydroxyechinenone + 2 Reduced ferredoxin + H+ + Oxygen <=> Adonixanthin + 2 Oxidized ferredoxin + H2O (R07569, EC 1.14.15.24). Catalysed by beta-carotene 3-hydroxylase: YSA_10718.
  Echinenone <=> 3-Hydroxyechinenone. Echinenone + 2 Reduced ferredoxin + H+ + Oxygen <=> 3-Hydroxyechinenone + 2 Oxidized ferredoxin + H2O (R07562, EC 1.14.15.24). Catalysed by beta-carotene 3-hydroxylase: YSA_10718.
  3-Hydroxyechinenone <=> Adonixanthin. 3-Hydroxyechinenone + 2 Reduced ferredoxin + H+ + Oxygen <=> Adonixanthin + 2 Oxidized ferredoxin + H2O (R07570, EC 1.14.15.24). Catalysed by beta-carotene 3-hydroxylase: YSA_10718.
  Penicillin <=> 6-Aminopenicillanate. Penicillin + H2O <=> Carboxylate + 6-Aminopenicillanate (R02170, EC 3.5.1.11). Catalysed by penicillin G amidase: YSA_04456.
  Fe-coproporphyrin III <=> Coproporphyrin III. Fe-coproporphyrin III + 2 H+ <=> Coproporphyrin III + Fe2+ (R11329, EC 4.99.1.9). Catalysed by protoporphyrin/coproporphyrin ferrochelatase: YSA_06557.
  Aminofructose 6-phosphate <=> Iminoerythrose 4-phosphate. Aminofructose 6-phosphate + D-Ribose 5-phosphate <=> Iminoerythrose 4-phosphate + Sedoheptulose 7-phosphate (R06590, EC 2.2.1.1). Catalysed by transketolase: YSA_04026, YSA_04973, YSA_04975.
  Cadaverine <=> 5-Aminopentanal. Cadaverine + H2O + Oxygen <=> 5-Aminopentanal + Ammonia + Hydrogen peroxide (R06740, EC 1.4.3.21). Catalysed by primary-amine oxidase: YSA_08839.
  AMP <=> ADP. ATP + AMP <=> 2 ADP (R00127, EC 2.7.4.3). Catalysed by adenylate kinase: YSA_02638.
  IMP <=> 1-(5'-Phosphoribosyl)-5-formamido-4-imidazolecarboxamide. IMP + H2O <=> 1-(5'-Phosphoribosyl)-5-formamido-4-imidazolecarboxamide (R01127, EC 3.5.4.10). Catalysed by phosphoribosylaminoimidazolecarboxamide formyltransferase / IMP cyclohydrolase: YSA_03754.
  IMP <=> Xanthosine 5'-phosphate. IMP + NAD+ + H2O <=> Xanthosine 5'-phosphate + NADH + H+ (R01130, EC 1.1.1.205). Catalysed by IMP dehydrogenase: YSA_07145.
  Xanthosine 5'-phosphate <=> Xanthine. Xanthosine 5'-phosphate + Diphosphate <=> Xanthine + 5-Phospho-alpha-D-ribose 1-diphosphate (R02142, EC 2.4.2.22, 2.4.2.8). Catalysed by hypoxanthine phosphoribosyltransferase: YSA_06561; xanthine phosphoribosyltransferase: YSA_04657.
  Xanthosine 5'-phosphate <=> Xanthosine. Xanthosine 5'-phosphate + H2O <=> Xanthosine + Orthophosphate (R02719, EC 3.1.3.5). Catalysed by 5'-nucleotidase: YSA_00512, YSA_02819; 5'/3'-nucleotidase: YSA_02531.
  Xanthosine <=> Xanthine. Xanthosine + Orthophosphate <=> Xanthine + alpha-D-Ribose 1-phosphate (R02297, EC 2.4.2.1). Catalysed by purine/pyrimidine-nucleoside phosphorylase: YSA_08340.
  L-Asparagine <=> L-Aspartate. L-Asparagine + H2O <=> L-Aspartate + Ammonia (R00485, EC 3.5.1.1, 3.5.1.38). Catalysed by L-asparaginase: YSA_06011, YSA_07400; glutamin-(asparagin-)ase: YSA_00932.
  Sulfate <=> Adenylyl sulfate. ATP + Sulfate <=> Diphosphate + Adenylyl sulfate (R00529, EC 2.7.7.4). Catalysed by bifunctional enzyme CysN/CysC: YSA_03056; sulfate adenylyltransferase subunit 2: YSA_03057.
  L-Asparagine <=> L-Aspartate. ATP + L-Aspartate + L-Glutamine + H2O <=> AMP + Diphosphate + L-Asparagine + L-Glutamate (R00578, EC 6.3.5.4). Catalysed by asparagine synthase (glutamine-hydrolysing): YSA_02272.
  N-Acetylornithine <=> L-Ornithine. N-Acetylornithine + H2O <=> Acetate + L-Ornithine (R00669, EC 3.5.1.16). Catalysed by acetylornithine deacetylase: YSA_00157, YSA_04500.
  Ethanol <=> Acetaldehyde. Ethanol + NADP+ <=> Acetaldehyde + NADPH + H+ (R00746, EC 1.1.1.2). Catalysed by alcohol dehydrogenase (NADP+): YSA_00995.
  Ethanol <=> Acetaldehyde. Ethanol + NAD+ <=> Acetaldehyde + NADH + H+ (R00754, EC 1.1.1.1). Catalysed by S-(hydroxymethyl)glutathione dehydrogenase / alcohol dehydrogenase: YSA_02538; alcohol dehydrogenase, propanol-preferring: YSA_09230.
  5-Phosphoribosylamine <=> 5-Phospho-alpha-D-ribose 1-diphosphate. 5-Phosphoribosylamine + Diphosphate + L-Glutamate <=> L-Glutamine + 5-Phospho-alpha-D-ribose 1-diphosphate + H2O (R01072, EC 2.4.2.14). Catalysed by amidophosphoribosyltransferase: YSA_01822.
  L-Leucine <=> 4-Methyl-2-oxopentanoate. L-Leucine + H2O + NAD+ <=> 4-Methyl-2-oxopentanoate + Ammonia + NADH + H+ (R01088, EC 1.4.1.9). Catalysed by leucine dehydrogenase: YSA_03174.
  L-Leucine <=> 4-Methyl-2-oxopentanoate. L-Leucine + 2-Oxoglutarate <=> 4-Methyl-2-oxopentanoate + L-Glutamate (R01090, EC 2.6.1.42). Catalysed by branched-chain amino acid aminotransferase: YSA_00014.
  Butanoyl-CoA <=> Crotonoyl-CoA. Butanoyl-CoA + NAD+ <=> Crotonoyl-CoA + NADH + H+ (R01171, EC 1.3.1.44). Catalysed by enoyl-[acyl-carrier protein] reductase / trans-2-enoyl-CoA reductase (NAD+): YSA_03207.
  Butanoyl-CoA <=> Crotonoyl-CoA. Butanoyl-CoA + FAD <=> FADH2 + Crotonoyl-CoA (R01175, EC 1.3.8.1, 1.3.8.7). Catalysed by butyryl-CoA dehydrogenase: YSA_01351; acyl-CoA dehydrogenase: YSA_00972, YSA_09429, YSA_10991.
  alpha-D-Glucose <=> beta-D-Glucose (R01602, EC 5.1.3.3). Catalysed by aldose 1-epimerase: YSA_07410.
  beta-D-Glucose <=> beta-D-Glucose 6-phosphate. ATP + beta-D-Glucose <=> ADP + beta-D-Glucose 6-phosphate (R01600, EC 2.7.1.2). Catalysed by glucokinase: YSA_07102.
  Apo-[acyl-carrier protein] <=> Acyl-carrier protein. CoA + Apo-[acyl-carrier protein] <=> Adenosine 3',5'-bisphosphate + Acyl-carrier protein (R01625, EC 2.7.8.7). Catalysed by enterobactin synthetase component D / holo-[acyl-carrier protein] synthase: YSA_07446.
  alpha-D-Glucose <=> alpha-D-Glucose 6-phosphate. ATP + alpha-D-Glucose <=> ADP + alpha-D-Glucose 6-phosphate (R01786, EC 2.7.1.2). Catalysed by glucokinase: YSA_07102.
  (S)-3-Hydroxybutanoyl-CoA <=> Acetoacetyl-CoA. (S)-3-Hydroxybutanoyl-CoA + NAD+ <=> Acetoacetyl-CoA + NADH + H+ (R01975, EC 1.1.1.35). Catalysed by 3-hydroxyacyl-CoA dehydrogenase / enoyl-CoA hydratase / 3-hydroxybutyryl-CoA epimerase / enoyl-CoA isomerase: YSA_01503.
  N-Acetylornithine <=> N-Acetyl-L-glutamate 5-semialdehyde. N-Acetylornithine + 2-Oxoglutarate <=> N-Acetyl-L-glutamate 5-semialdehyde + L-Glutamate (R02283, EC 2.6.1.11). Catalysed by acetylornithine/N-succinyldiaminopimelate aminotransferase: YSA_05753.
  Prunasin <=> Mandelonitrile. Prunasin + H2O <=> Mandelonitrile + D-Glucose (R02558, EC 3.2.1.21). Catalysed by beta-glucosidase: YSA_02842.
  (R,R)-Butane-2,3-diol <=> (R)-Acetoin. (R,R)-Butane-2,3-diol + NAD+ <=> (R)-Acetoin + NADH + H+ (R02946, EC 1.1.1.4). Catalysed by (R,R)-butanediol dehydrogenase / meso-butanediol dehydrogenase / diacetyl reductase: YSA_06132.
  Prunasin <=> Amygdalin. Prunasin + D-Glucose <=> Amygdalin + H2O (R02985, EC 3.2.1.21). Catalysed by beta-glucosidase: YSA_02842.
  (S)-3-Hydroxybutanoyl-CoA <=> Crotonoyl-CoA. (S)-3-Hydroxybutanoyl-CoA <=> Crotonoyl-CoA + H2O (R03026, EC 4.2.1.17). Catalysed by enoyl-CoA hydratase: YSA_01349, YSA_10797; 3-hydroxyacyl-CoA dehydrogenase / enoyl-CoA hydratase / 3-hydroxybutyryl-CoA epimerase / enoyl-CoA isomerase: YSA_01503.
  (S)-2-Methylbutanoyl-CoA <=> 2-Methylbut-2-enoyl-CoA. (S)-2-Methylbutanoyl-CoA + Acceptor <=> 2-Methylbut-2-enoyl-CoA + Reduced acceptor (R03172, EC 1.3.8.1, 1.3.8.7). Catalysed by butyryl-CoA dehydrogenase: YSA_01351; acyl-CoA dehydrogenase: YSA_00972, YSA_09429, YSA_10991.
  Links (S)-2-Methylbutanoyl-CoA and CoA. (S)-2-Methylbutanoyl-CoA + Enzyme N6-(dihydrolipoyl)lysine <=> CoA + [Dihydrolipoyllysine-residue (2-methylpropanoyl)transferase] S-(2-methylbutanoyl)dihydrolipoyllysine (R03174, EC 2.3.1.168). Catalysed by 2-oxoisovalerate dehydrogenase E2 component (dihydrolipoyl transacylase): YSA_07990.
  5-Phosphoribosylamine <=> 5'-Phosphoribosylglycinamide. ATP + 5-Phosphoribosylamine + Glycine <=> ADP + Orthophosphate + 5'-Phosphoribosylglycinamide (R04144, EC 6.3.4.13). Catalysed by phosphoribosylamine---glycine ligase: YSA_03755.
  5'-Phosphoribosylglycinamide <=> 5'-Phosphoribosyl-N-formylglycinamide. 10-Formyltetrahydrofolate + 5'-Phosphoribosylglycinamide <=> Tetrahydrofolate + 5'-Phosphoribosyl-N-formylglycinamide (R04325, EC 2.1.2.2). Catalysed by phosphoribosylglycinamide formyltransferase 1: YSA_02450.
  5'-Phosphoribosyl-N-formylglycinamide <=> 2-(Formamido)-N1-(5'-phosphoribosyl)acetamidine. ATP + 5'-Phosphoribosyl-N-formylglycinamide + L-Glutamine + H2O <=> ADP + Orthophosphate + 2-(Formamido)-N1-(5'-phosphoribosyl)acetamidine + L-Glutamate (R04463, EC 6.3.5.3). Catalysed by phosphoribosylformylglycinamidine synthase: YSA_07161.
  2-(Formamido)-N1-(5'-phosphoribosyl)acetamidine <=> Aminoimidazole ribotide. ATP + 2-(Formamido)-N1-(5'-phosphoribosyl)acetamidine <=> ADP + Orthophosphate + Aminoimidazole ribotide (R04208, EC 6.3.3.1). Catalysed by phosphoribosylformylglycinamidine cyclo-ligase: YSA_02447.
  Aminoimidazole ribotide <=> 5-Carboxyamino-1-(5-phospho-D-ribosyl)imidazole. ATP + Aminoimidazole ribotide + HCO3- <=> ADP + Orthophosphate + 5-Carboxyamino-1-(5-phospho-D-ribosyl)imidazole (R07404, EC 6.3.4.18). Catalysed by 5-(carboxyamino)imidazole ribonucleotide synthase: YSA_04903.
  5-Carboxyamino-1-(5-phospho-D-ribosyl)imidazole <=> 1-(5-Phospho-D-ribosyl)-5-amino-4-imidazolecarboxylate (R07405, EC 5.4.99.18). Catalysed by 5-(carboxyamino)imidazole ribonucleotide mutase: YSA_04905.
  1-(5-Phospho-D-ribosyl)-5-amino-4-imidazolecarboxylate <=> 1-(5'-Phosphoribosyl)-5-amino-4-(N-succinocarboxamide)-imidazole. ATP + 1-(5-Phospho-D-ribosyl)-5-amino-4-imidazolecarboxylate + L-Aspartate <=> ADP + Orthophosphate + 1-(5'-Phosphoribosyl)-5-amino-4-(N-succinocarboxamide)-imidazole (R04591, EC 6.3.2.6). Catalysed by phosphoribosylaminoimidazole-succinocarboxamide synthase: YSA_07564.
  1-(5'-Phosphoribosyl)-5-amino-4-(N-succinocarboxamide)-imidazole <=> 1-(5'-Phosphoribosyl)-5-amino-4-imidazolecarboxamide. 1-(5'-Phosphoribosyl)-5-amino-4-(N-succinocarboxamide)-imidazole <=> Fumarate + 1-(5'-Phosphoribosyl)-5-amino-4-imidazolecarboxamide (R04559, EC 4.3.2.2). Catalysed by adenylosuccinate lyase: YSA_08737.
  1-(5'-Phosphoribosyl)-5-amino-4-imidazolecarboxamide <=> 1-(5'-Phosphoribosyl)-5-formamido-4-imidazolecarboxamide. 10-Formyltetrahydrofolate + 1-(5'-Phosphoribosyl)-5-amino-4-imidazolecarboxamide <=> Tetrahydrofolate + 1-(5'-Phosphoribosyl)-5-formamido-4-imidazolecarboxamide (R04560, EC 2.1.2.3). Catalysed by phosphoribosylaminoimidazolecarboxamide formyltransferase / IMP cyclohydrolase: YSA_03754.
  5'-Phosphoribosylglycinamide <=> 5'-Phosphoribosyl-N-formylglycinamide. Formate + ATP + 5'-Phosphoribosylglycinamide <=> ADP + Orthophosphate + 5'-Phosphoribosyl-N-formylglycinamide (R06974, EC 6.3.1.21). Catalysed by phosphoribosylglycinamide formyltransferase 2: YSA_02730.
  (2S,3S)-3-Hydroxy-2-methylbutanoyl-CoA <=> 2-Methylacetoacetyl-CoA. (2S,3S)-3-Hydroxy-2-methylbutanoyl-CoA + NAD+ <=> 2-Methylacetoacetyl-CoA + NADH + H+ (R04203, EC 1.1.1.35). Catalysed by 3-hydroxyacyl-CoA dehydrogenase / enoyl-CoA hydratase / 3-hydroxybutyryl-CoA epimerase / enoyl-CoA isomerase: YSA_01503.
  (2S,3S)-3-Hydroxy-2-methylbutanoyl-CoA <=> 2-Methylbut-2-enoyl-CoA. (2S,3S)-3-Hydroxy-2-methylbutanoyl-CoA <=> 2-Methylbut-2-enoyl-CoA + H2O (R04204, EC 4.2.1.17). Catalysed by enoyl-CoA hydratase: YSA_01349, YSA_10797; 3-hydroxyacyl-CoA dehydrogenase / enoyl-CoA hydratase / 3-hydroxybutyryl-CoA epimerase / enoyl-CoA isomerase: YSA_01503.
  2-Octaprenyl-6-methoxy-1,4-benzoquinone <=> 2-Octaprenyl-3-methyl-6-methoxy-1,4-benzoquinone. 2-Octaprenyl-6-methoxy-1,4-benzoquinone + S-Adenosyl-L-methionine <=> 2-Octaprenyl-3-methyl-6-methoxy-1,4-benzoquinone + S-Adenosyl-L-homocysteine (R04990). Catalysed by demethylmenaquinone methyltransferase / 2-methoxy-6-polyprenyl-1,4-benzoquinol methylase: YSA_04121.
  Ethanol <=> Acetaldehyde. Ethanol + 2 Ferricytochrome c <=> 2 Ferrocytochrome c + Acetaldehyde + 2 H+ (R05198, EC 1.1.2.8). Catalysed by alcohol dehydrogenase (cytochrome c): YSA_09633, YSA_09642.
  2-Octaprenyl-3-methyl-5-hydroxy-6-methoxy-1,4-benzoquinone <=> Ubiquinone-8. 2-Octaprenyl-3-methyl-5-hydroxy-6-methoxy-1,4-benzoquinone + S-Adenosyl-L-methionine <=> Ubiquinone-8 + S-Adenosyl-L-homocysteine (R05614, EC 2.1.1.64). Catalysed by 2-polyprenyl-6-hydroxyphenyl methylase / 3-demethylubiquinone-9 3-methyltransferase: YSA_02248.
  meso-2,3-Butanediol <=> (S)-Acetoin. meso-2,3-Butanediol + NAD+ <=> (S)-Acetoin + NADH + H+ (R10504, EC 1.1.1.-). Catalysed by (R,R)-butanediol dehydrogenase / meso-butanediol dehydrogenase / diacetyl reductase: YSA_06132.
  UDP-glucose <=> D-Glucose 1-phosphate. UTP + D-Glucose 1-phosphate <=> Diphosphate + UDP-glucose (R00289, EC 2.7.7.9). Catalysed by UTP--glucose-1-phosphate uridylyltransferase: YSA_09267.
  (S)-3-Methyl-2-oxopentanoic acid + Enzyme N6-(lipoyl)lysine <=> [Dihydrolipoyllysine-residue (2-methylpropanoyl)transferase] S-(2-methylbutanoyl)dihydrolipoyllysine + CO2 (R04225, EC 1.2.4.4). Catalysed by 2-oxoisovalerate dehydrogenase E1 component subunit alpha: YSA_07994; 2-oxoisovalerate dehydrogenase E1 component subunit beta: YSA_07992.
  Enzyme N6-(dihydrolipoyl)lysine + NAD+ <=> Enzyme N6-(lipoyl)lysine + NADH + H+ (R07618, EC 1.8.1.4). Catalysed by dihydrolipoyl dehydrogenase: YSA_04970, YSA_07988, YSA_08443.

Other genes on the map:
  YSA_05809: thiosulfate sulfurtransferase [K02439; EC 2.8.1.1]
  YSA_01911: Phosphate acyltransferase [K03621; EC 2.3.1.274]
  YSA_09310: lysine/ornithine N-monooxygenase-like protein [K10531; EC 1.14.13.195, 1.14.13.196]

This pathway is Biosynthesis of secondary metabolites - Pseudomonas putida ND6.
KEGG pathway ppi01110

Modules complete in this genome:
  Valine/isoleucine biosynthesis, pyruvate => valine / 2-oxobutanoate => isoleucine (M00019)
  Cysteine biosynthesis, serine => cysteine (M00021)
  Shikimate pathway, phosphoenolpyruvate + erythrose-4P => chorismate (M00022)
  Tryptophan biosynthesis, chorismate => tryptophan (M00023)
  Phenylalanine biosynthesis, chorismate => phenylpyruvate => phenylalanine (M00024)
  Riboflavin biosynthesis, plants and bacteria, GTP => riboflavin/FMN/FAD (M00125)
  Histidine biosynthesis, PRPP => histidine (M00026)
  Tyrosine biosynthesis, chorismate => arogenate => tyrosine (M00040)
  Glyoxylate cycle (M00012)
  Ubiquinone biosynthesis, prokaryotes, chorismate (+ polyprenyl-PP) => ubiquinol (M00117)
  Threonine biosynthesis, aspartate => homoserine => threonine (M00018)
  Heme biosynthesis, plants and bacteria, glutamate => heme (M00121)
  Leucine biosynthesis, 2-oxoisovalerate => 2-oxoisocaproate (M00432)
  Siroheme biosynthesis, glutamyl-tRNA => siroheme (M00846)
  dTDP-L-Rha biosynthesis, Glc-1P => dTDP-L-Rha (M00793)

Related pathways:
  Glycolysis / Gluconeogenesis; Citrate cycle (TCA cycle); Pentose phosphate pathway; Ascorbate and aldarate metabolism; Ubiquinone and other terpenoid-quinone biosynthesis; Arginine biosynthesis; Purine metabolism; Alanine, aspartate and glutamate metabolism; Glycine, serine and threonine metabolism; Monobactam biosynthesis; Cysteine and methionine metabolism; Valine, leucine and isoleucine degradation; Valine, leucine and isoleucine biosynthesis; Lysine biosynthesis; Carbapenem biosynthesis; Histidine metabolism; Tryptophan metabolism; Phenylalanine, tyrosine and tryptophan biosynthesis; Novobiocin biosynthesis; Phosphonate and phosphinate metabolism; Cyanoamino acid metabolism; Starch and sucrose metabolism; Streptomycin biosynthesis; Polyketide sugar unit biosynthesis; Acarbose and validamycin biosynthesis; Glycerophospholipid metabolism; alpha-Linolenic acid metabolism; Glyoxylate and dicarboxylate metabolism; Butanoate metabolism; Riboflavin metabolism; Pantothenate and CoA biosynthesis; Porphyrin metabolism; Terpenoid backbone biosynthesis; Carotenoid biosynthesis; Biosynthesis of various plant secondary metabolites; Biosynthesis of siderophore group nonribosomal peptides
